Path2Models BMID000000140442: Lipoic acid metabolism
Organism: Bifidobacterium bifidum (strain S17)
2 reactions and 2 genes.
The model assigns no subsystems; reactions are grouped by the KEGG pathway of their KEGG reaction, so a group may be only a fragment of its pathway. Arrows are two-way because the pipeline did not curate directions.

1. R07771, EC 2.7.7.63
   AMP + a [lipoyl-carrier protein] N6-lipoyl-L-lysine <=> lipoyl-AMP(1-) + apoprotein  (intracellular)
   Genes: BBIF_0425

2. ATP:lipoate adenylyltransferase, EC 2.7.7.63
   H(+) + lipoate + ATP <=> diphosphate(3-) + lipoyl-AMP(1-)  (intracellular)
   Genes: BBIF_0425 or MetaCyc_GH1R_443_MONOMER

Genes: BBIF_0425, MetaCyc_GH1R_443_MONOMER